Pyruvate metabolism in Bifidobacteriaceae bacterium VN002
Subsystem of 2026097.4 (emmamglass/bacterialvaginosis_interactions), a genome-scale metabolic model of Bifidobacteriaceae bacterium VN002. It holds 4 reactions and 4 genes.
The model file names no subsystems; reactions are grouped by the subsystem or pathway that their identifiers have in BiGG, VMH, KEGG or MetaCyc, so a group may be only a fragment of its pathway.
Gene identifiers with a prefix, such as gvg:HMPREF0421_20633, appear to be sequence matches in KEGG and can belong to other species.

reaction | equation | compartment | EC | gene rule | PMID
rxn34258_c: Pyruvate Formate Lyase | CoA + Pyruvate <=> Acetyl-CoA + Formate | cytosol | 2.3.1.54 | gvg:HMPREF0421_20633 | -
rxn01667_c: NTP:pyruvate O2-phosphotransferase | NTP + Pyruvate <=> NDP + Phosphoenolpyruvate + H+ | cytosol | 2.7.1.40 | gvg:HMPREF0421_20976 | -
rxn32421_c: Phosphoenolpyruvate Carboxylase | H2O + CO2 + Phosphoenolpyruvate <=> Oxaloacetate + Phosphate + H+ | cytosol | 4.1.1.31 | gvh:HMPREF9231_0029 | -
rxn33079_c: Glyoxalase Ii | (R)-S-Lactoylglutathione + H2O <=> GSH + D-Lactate + H+ | cytosol | 3.1.2.6 | ptt:VY86_02615 | -